Cardiolipin Biosynthesis CL(i-12:0/i-24:0/18:2(9Z,11Z)/i-13:0) (SMP0054623, PW055531)

Organism: Homo sapiens
Category: Disease

Summary:
Cardiolipin (CL) is an important component of the inner mitochondrial membrane where it constitutes about 20% of the total lipid composition. It is essential for the optimal function of numerous enzymes that are involved in mitochondrial energy metabolism. (Wikipedia) Cardiolipin biosynthesis occurs mainly in the mitochondria, but there also exists an alternative synthesis route for CDP-diacylglycerol that takes place in the endoplasmic reticulum. This second route may supplement this pathway. All membrane-localized enzymes are coloured dark green in the image. First, dihydroxyacetone phosphate (or glycerone phosphate) from glycolysis is used by the cytosolic enzyme glycerol-3-phosphate dehydrogenase [NAD(+)] to synthesize sn-glycerol 3-phosphate. Second, the mitochondrial outer membrane enzyme glycerol-3-phosphate acyltransferase esterifies an acyl-group to the sn-1 position of sn-glycerol 3-phosphate to form 1-acyl-sn-glycerol 3-phosphate (lysophosphatidic acid or LPA). Third, the enzyme 1-acyl-sn-glycerol-3-phosphate acyltransferase converts LPA into phosphatidic acid (PA or 1,2-diacyl-sn-glycerol 3-phosphate) by esterifying an acyl-group to the sn-2 position of the glycerol backbone. PA is then transferred to the inner mitochondrial membrane to continue cardiolipin synthesis. Fourth, magnesium-dependent phosphatidate cytidylyltransferase catalyzes the conversion of PA into CDP-diacylglycerol. Fifth, CDP-diacylglycerol--glycerol-3-phosphate 3-phosphatidyltransferase synthesizes phosphatidylglycerophosphate (PGP). Sixth, phosphatidylglycerophosphatase and protein-tyrosine phosphatase dephosphorylates PGP to form phosphatidylglycerol (PG). Last, cardiolipin synthase catalyzes the synthesis of cardiolipin by transferring a phosphatidyl group from a second CDP-diacylglycerol to PG. It requires a divalent metal cation cofactor. Newly synthesized cardiolipins undergo remodeling, a process carried out by the enzyme tafazzin. A mutated tafazzin gene disrupts this post-synthetic remodeling and causes Barth syndrome (BTHS), an X-linked human disease (PMID: 16973164). BTHS patients seem to lack acyl specificity and consequently, many potential cardiolipin species can exist (PMID: 16226238).

Proteins:
Phosphatidate cytidylyltransferase 2 (CDS2, O95674); Cardiolipin synthase (CRLS1, Q9UJA2); CDP-diacylglycerol--glycerol-3-phosphate 3-phosphatidyltransferase, mitochondrial (PGS1, Q32NB8); Glycerol-3-phosphate acyltransferase 1, mitochondrial (GPAM, Q9HCL2); Glycerol-3-phosphate dehydrogenase [NAD(+)], cytoplasmic (GPD1, P21695); Phosphatidylglycerophosphatase and protein-tyrosine phosphatase 1 (PTPMT1, Q8WUK0); 1-acyl-sn-glycerol-3-phosphate acyltransferase epsilon (AGPAT5, Q9NUQ2)

Metabolites:
CDP-DG(18:2(9Z,11Z)/i-13:0); CDP-DG(i-12:0/i-24:0); CL(i-12:0/i-24:0/18:2(9Z,11Z)/i-13:0); Coenzyme A; Cytidine monophosphate; Cytidine triphosphate; Dihydroxyacetone phosphate; Glycerol 3-phosphate; Hydrogen Ion; Isododecanoyl-CoA; Isotetracosanoyl-CoA; LPA(i-12:0/0:0); NAD; NADH; PA(i-12:0/i-24:0); PG(i-12:0/i-24:0); PGP(i-12:0/i-24:0); Phosphate; Pyrophosphate; Water

Steps:
1. NADH + Dihydroxyacetone phosphate + Hydrogen Ion => NAD + Glycerol 3-phosphate; enzyme: Glycerol-3-phosphate dehydrogenase [NAD(+)], cytoplasmic (GPD1)
2. Isododecanoyl-CoA + Glycerol 3-phosphate => Coenzyme A + LPA(i-12:0/0:0); enzyme: Glycerol-3-phosphate acyltransferase 1, mitochondrial (GPAM)
3. LPA(i-12:0/0:0) + Isotetracosanoyl-CoA => Coenzyme A + PA(i-12:0/i-24:0); enzyme: 1-acyl-sn-glycerol-3-phosphate acyltransferase epsilon (AGPAT5)
4. PA(i-12:0/i-24:0) + Cytidine triphosphate => CDP-DG(i-12:0/i-24:0) + Pyrophosphate; enzyme: Phosphatidate cytidylyltransferase 2 (CDS2); EC 2.7.7.41
5. CDP-DG(i-12:0/i-24:0) + Glycerol 3-phosphate => Cytidine monophosphate + PGP(i-12:0/i-24:0); enzyme: CDP-diacylglycerol--glycerol-3-phosphate 3-phosphatidyltransferase, mitochondrial (PGS1); EC 2.7.8.5
6. Water + PGP(i-12:0/i-24:0) => PG(i-12:0/i-24:0) + Phosphate; enzyme: Phosphatidylglycerophosphatase and protein-tyrosine phosphatase 1 (PTPMT1)
7. PG(i-12:0/i-24:0) + CDP-DG(18:2(9Z,11Z)/i-13:0) => CL(i-12:0/i-24:0/18:2(9Z,11Z)/i-13:0) + Cytidine monophosphate; enzyme: Cardiolipin synthase (CRLS1)

Linked pathways:
Glycolysis via Dihydroxyacetone phosphate

References:
PMID 16678169, PMID 21173190, PMID 22409430, PMID 18238778, PMID 16460752, PMID 24549054, PMID 7772607, PMID 14702039, PMID 17974005